Glycine, serine and threonine metabolism in Lactobacillus helveticus DSM 20075 = CGMCC 1.1877
Subsystem of Lactobacillus helveticus DSM 20075 = CGMCC 1.1877 (Tjmoutinho/Lactobacillus), a genome-scale metabolic model of Lactobacillus helveticus DSM 20075 = CGMCC 1.1877. It holds 12 reactions and 9 genes.
The model file names no subsystems; reactions are grouped by the subsystem or pathway that their identifiers have in BiGG, VMH, KEGG or MetaCyc, so a group may be only a fragment of its pathway.

reaction | equation | compartment | EC | gene rule | PMID
ATP:L-aspartate 4-phosphotransferase | ATP + L-Aspartate ⇌ ADP + 4-Phospho-L-aspartate | cytosol | 2.7.2.4 | 585520_._12_._peg_._809 | -
L-Aspartate-4-semialdehyde:NADP+ oxidoreductase (phosphorylating) | NADPH + H+ + 4-Phospho-L-aspartate → NADP + Phosphate + L-Aspartate4-semialdehyde | cytosol | 1.2.1.11 | 585520_._12_._peg_._210 or 585520_._12_._peg_._210 | -
ATP:(R)-glycerate 3-phosphotransferase | ATP + Glycerate ⇌ ADP + H+ + 3-Phosphoglycerate | cytosol | 2.7.1.31 | 585520_._12_._peg_._1763 | -
5,10-Methylenetetrahydrofolate:glycine hydroxymethyltransferase | H2O + Glycine + 5-10-Methylenetetrahydrofolate ⇌ L-Serine + Tetrahydrofolate | cytosol | 2.1.2.1 | 585520_._12_._peg_._560 | -
L-serine hydro-lyase (adding hydrogen sulfide, L-cysteine-forming) | L-Serine + H+ + H2S ⇌ H2O + L-Cysteine | cytosol | 4.2.1.22 | 585520_._12_._peg_._1917 | -
D-Glycerate:NADP+ 2-oxidoreductase | NADP + Glycerate ⇌ NADPH + H+ + Hydroxypyruvate | cytosol | 1.1.1.79, 1.1.1.81 | (585520_._12_._peg_._1777 or 585520_._12_._peg_._1778) or (585520_._12_._peg_._1777 or 585520_._12_._peg_._1778) | -
D-Glycerate:NAD+ 2-oxidoreductase | NAD + Glycerate ⇌ NADH + H+ + Hydroxypyruvate | cytosol | 1.1.1.26, 1.1.1.29, 1.1.1.81 | (585520_._12_._peg_._1777 or 585520_._12_._peg_._1778) or (585520_._12_._peg_._1777 or 585520_._12_._peg_._1778) or (585520_._12_._peg_._1777 or 585520_._12_._peg_._1778) | -
rxn12191 | NADP + Choline ⇌ NADPH + H+ + Betaine aldehyde | cytosol | 1.1.1.-, 1.1.1.1 | 585520_._12_._peg_._994 | -
choline dehydrogenase | NAD + Choline ⇌ NADH + H+ + Betaine aldehyde | cytosol | 1.1.1.1 | 585520_._12_._peg_._994 | -
L-cystathionine cysteine-lyase (deaminating; 2-oxobutanoate-forming) | H2O + Cystathionine → NH3 + L-Cysteine + 2-Oxobutyrate | cytosol | 4.4.1.1 | 585520_._12_._peg_._1918 | -
(R)-1-Aminopropan-2-ol:NAD+ oxidoreductase | NAD + 1-Aminopropan-2-ol → NADH + H+ + Aminoacetone | cytosol | 1.1.1.75 | - | -
Aminoacetone:oxygen oxidoreductase(deaminating)(flavin-containing) | H2O + O2 + Aminoacetone → NH3 + H2O2 + 2-Oxopropanal | cytosol | 1.4.3.21, 1.4.3.4 | - | -